One subsystem of SRR9275262.asm1 (Gibbons-Lab/2021_microbiome_course_data), a genome-scale metabolic model of an organism or community that the file does not name: 10 reactions and 7 genes.
The model file names no subsystems; reactions are grouped by the subsystem or pathway that their identifiers have in BiGG, VMH, KEGG or MetaCyc, so a group may be only a fragment of its pathway.

reaction | equation | compartment | EC | gene rule | PMID
L-arginine transport via ABC system | L-Arginine [extracellular space] + ATP [cytosol] + H2O [cytosol] -> ADP [cytosol] + L-Arginine [cytosol] + H+ [cytosol] + Phosphate [cytosol] | several | 3.6.3.21 | k141_115_11 or k141_128_7 or k141_50_33 or k141_81_19 or k141_99_88 | -
L-asparagine transport via ABC system | L-Asparagine [extracellular space] + ATP [cytosol] + H2O [cytosol] -> ADP [cytosol] + L-Asparagine [cytosol] + H+ [cytosol] + Phosphate [cytosol] | several | - | k141_115_11 or k141_128_7 or k141_81_19 | -
Glycine transport via ABC system | ATP [cytosol] + Glycine [extracellular space] + H2O [cytosol] -> ADP [cytosol] + Glycine [cytosol] + H+ [cytosol] + Phosphate [cytosol] | several | - | k141_115_11 or k141_128_7 or k141_81_19 | -
L-lysine transport via ABC system | ATP [cytosol] + H2O [cytosol] + L-Lysine [extracellular space] -> ADP [cytosol] + H+ [cytosol] + L-Lysine [cytosol] + Phosphate [cytosol] | several | 3.6.3.21 | k141_115_11 or k141_128_7 or k141_81_19 | -
NAabc | ATP [cytosol] + H2O [cytosol] + Sodium [extracellular space] -> ADP [cytosol] + H+ [cytosol] + Sodium [cytosol] + Phosphate [cytosol] | several | - | k141_30_102 | -
PHEabc | ATP [cytosol] + H2O [cytosol] + L-Phenylalanine [extracellular space] -> ADP [cytosol] + H+ [cytosol] + L-Phenylalanine [cytosol] + Phosphate [cytosol] | several | - | k141_115_11 or k141_128_7 or k141_81_19 | -
L-serine transport via ABC system | ATP [cytosol] + H2O [cytosol] + L-Serine [extracellular space] -> ADP [cytosol] + H+ [cytosol] + Phosphate [cytosol] + L-Serine [cytosol] | several | - | k141_115_11 or k141_128_7 or k141_81_19 | -
L-threonine transport via ABC system | ATP [cytosol] + H2O [cytosol] + L-Threonine [extracellular space] -> ADP [cytosol] + H+ [cytosol] + Phosphate [cytosol] + L-Threonine [cytosol] | several | - | k141_115_11 or k141_128_7 or k141_154_79 or k141_81_19 | -
TRPabc | ATP [cytosol] + H2O [cytosol] + L-Tryptophan [extracellular space] -> ADP [cytosol] + H+ [cytosol] + Phosphate [cytosol] + L-Tryptophan [cytosol] | several | - | k141_115_11 or k141_128_7 or k141_81_19 | -
TYRabc | ATP [cytosol] + H2O [cytosol] + L-Tyrosine [extracellular space] -> ADP [cytosol] + H+ [cytosol] + Phosphate [cytosol] + L-Tyrosine [cytosol] | several | - | k141_115_11 or k141_128_7 or k141_81_19 | -

Subsystem: ATP-driven transport